Microbial metabolism in diverse environments - Oppia nitens
KEGG pathway ont01120
Organism: Oppia nitens (Eukaryotes > Animals > other Arthropods > Chelicerates)
Derived from the reference map by orthology, which does not show that the pathway is active here.
Only part of this genome's gene assignments is listed here.
Class: Pathway map

Pentose phosphate pathway, oxidative phase, glucose-6P => ribulose-5P (module M00006, partly present)
1) beta-D-Glucose 6-phosphate <=> D-Glucono-1,5-lactone 6-phosphate. Reaction R02736 or R10907.
2) D-Glucono-1,5-lactone 6-phosphate <=> 6-Phospho-D-gluconate. Reaction R02035.
3) 6-Phospho-D-gluconate <=> D-Ribulose 5-phosphate. 6-Phospho-D-gluconate + NADP+ <=> D-Ribulose 5-phosphate + CO2 + NADPH + H+ (R01528, EC 1.1.1.44). Catalysed by 6-phosphogluconate dehydrogenase: Pgd (128957684). Alternatively: 6-Phospho-D-gluconate + NAD+ <=> D-Ribulose 5-phosphate + CO2 + NADH + H+ (R10221, EC 1.1.1.343). Catalysed by 6-phosphogluconate dehydrogenase: Pgd.

Further reactions
* Propanoyl-CoA <=> (S)-Methylmalonyl-CoA. ATP + Propanoyl-CoA + HCO3- <=> ADP + Orthophosphate + (S)-Methylmalonyl-CoA (R01859, EC 6.4.1.3). Catalysed by propionyl-CoA carboxylase beta subunit: 128965820.
* (R)-Methylmalonyl-CoA <=> Succinyl-CoA (R00833, EC 5.4.99.2). Catalysed by methylmalonyl-CoA mutase: 128963787.
* Pyruvate <=> Oxaloacetate. ATP + Pyruvate + HCO3- <=> ADP + Orthophosphate + Oxaloacetate (R00344, EC 6.4.1.1). Catalysed by pyruvate carboxylase: PCB (128952334).
* Isocitrate <=> cis-Aconitate. Isocitrate <=> cis-Aconitate + H2O (R01900, EC 4.2.1.3). Catalysed by aconitate hydratase: 128960525, 128965315.
* cis-Aconitate <=> Citrate. Citrate <=> cis-Aconitate + H2O (R01325, EC 4.2.1.3). Catalysed by aconitate hydratase: 128960525, 128965315.
* D-Glyceraldehyde 3-phosphate <=> Glycerone phosphate (R01015, EC 5.3.1.1). Catalysed by triosephosphate isomerase (TIM): Tpi (128962554).
* Succinate <=> Succinyl-CoA. ITP + Succinate + CoA <=> IDP + Orthophosphate + Succinyl-CoA (R00727, EC 6.2.1.4). Catalysed by succinyl-CoA synthetase alpha subunit: Scsalpha1 (128964630).
* Pyruvate <=> Acetyl-CoA. Pyruvate + CoA + NAD+ <=> Acetyl-CoA + CO2 + NADH + H+ (R00209, EC 1.2.1.104). Catalysed by dihydrolipoyl dehydrogenase: 128961390.
* 2-Oxoglutarate <=> Succinyl-CoA. 2-Oxoglutarate + CoA + NAD+ <=> Succinyl-CoA + CO2 + NADH + H+ (R08549, EC 1.2.1.105). Catalysed by dihydrolipoyl dehydrogenase: 128961390.
* D-Ribose 5-phosphate <=> 5-Phospho-alpha-D-ribose 1-diphosphate. ATP + D-Ribose 5-phosphate <=> AMP + 5-Phospho-alpha-D-ribose 1-diphosphate (R01049, EC 2.7.6.1). Catalysed by ribose-phosphate pyrophosphokinase: Prps (128958545).
* 4-Maleylacetoacetate <=> 4-Fumarylacetoacetate (R03181, EC 5.2.1.2). Catalysed by maleylacetoacetate isomerase: 128954280.
* 5-Methyltetrahydrofolate <=> 5,10-Methylenetetrahydrofolate. 5-Methyltetrahydrofolate + NADP+ <=> 5,10-Methylenetetrahydrofolate + NADPH + H+ (R01224, EC 1.5.1.53). Catalysed by methylenetetrahydrofolate reductase (NADPH): 128961553.
* D-Glucose 1-phosphate <=> alpha-D-Glucose 6-phosphate (R00959, EC 5.4.2.2). Catalysed by phosphoglucomutase: Pgm1 (128952424).
